1522.0 (lanl/friendlyNets): Glycerolipid metabolism
Organism: [Clostridium] innocuum
5 reactions and 11 genes.
The model file names no subsystems; reactions are grouped by the subsystem or pathway that their identifiers have in BiGG, VMH, KEGG or MetaCyc, so a group may be only a fragment of its pathway.

reaction | equation | compartment | EC | gene rule | PMID
glycerol:NAD+ 2-oxidoreductase | Glycerol + NAD <-> Glycerone + NADH + H+ | cytosol | 1.1.1.6 | QQR25134.1 | -
ATP:glycerone phosphotransferase | ATP + Glycerone -> ADP + H+ + Glycerone-phosphate | cytosol | 2.7.1.29 | QQR28036.1 or QQR25291.1 or QQR25290.1 | -
ATP:glycerol 3-phosphotransferase | ATP + Glycerol -> ADP + H+ + Glycerol-3-phosphate | cytosol | 2.7.1.30 | QQR26720.1 | -
Glycerol:NAD+ oxidoreductase | NAD + Glycerol <-> NADH + H+ + D-Glyceraldehyde | cytosol | 1.1.1.-, 1.1.1.1, 1.1.1.21 | QQR25451.1 or QQR28029.1 or QQR24510.1 or QQR24644.1 or QQR27121.1 | -
D-Glyceraldehyde:NAD+ oxidoreductase | H2O + NAD + D-Glyceraldehyde -> NADH + 2 H+ + Glycerate | cytosol | 1.2.1.3 | QQR27115.1 | -